One subsystem of Path2Models BMID000000140433, a genome-scale metabolic model of Brachyspira pilosicoli (strain ATCC BAA-1826 / 95/1000): 2 reactions and 1 gene.
The model assigns no subsystems; reactions are grouped by the KEGG pathway of their KEGG reaction, so a group may be only a fragment of its pathway. Arrows are two-way because the pipeline did not curate directions.

- 2 Farnesyl diphosphate <=> diphosphate(3-) + presqualene diphosphate in the intracellular. farnesyl-diphosphate:farnesyl-diphosphate farnesyltransferase (EC 2.5.1.-, 2.5.1.103, 2.5.1.21, 2.5.1.96), encoded by BP951000_RS08985 [BP951000_1818].
- H(+) + presqualene diphosphate + NADPH <=> diphosphate(3-) + squalene + NADP(+) in the intracellular. presqualene-diphosphate diphosphate-lyase (reducing, squalene-forming) (EC 1.3.1.-, 1.3.1.96, 2.5.1.21), encoded by BP951000_RS08985 [BP951000_1818].

Subsystem: Steroid biosynthesis